Polyketide sugar unit biosynthesis in Clavibacter michiganensis subsp. sepedonicus (strain ATCC 33113 / JCM 9667)
Subsystem of Path2Models BMID000000140457, a genome-scale metabolic model of Clavibacter michiganensis subsp. sepedonicus (strain ATCC 33113 / JCM 9667). It holds 4 reactions and 4 genes.
The model assigns no subsystems; reactions are grouped by the KEGG pathway of their KEGG reaction, so a group may be only a fragment of its pathway. Arrows are two-way because the pipeline did not curate directions.

1. dTDP-6-deoxy-L-talose:NADP+ 4-oxidoreductase (MNXR19172_i), EC 1.1.1.133, 1.1.1.134
   H(+) + dTDP-4-dehydro-6-deoxy-L-mannose(2-) + NADPH <-> NADP(+) + dTDP-6-deoxy-beta-L-mannose  (intracellular)
   Genes: rfbD

2. dTDP-4-dehydro-6-deoxy-D-glucose 3,5-epimerase (MNXR20325_i), EC 5.1.3.13
   dTDP-4-dehydro-6-deoxy-L-mannose(2-) <-> dTDP-4-dehydro-6-deoxy-alpha-D-glucose  (intracellular)
   Genes: CMS_RS03155

3. dTDPglucose 4,6-hydro-lyase (MNXR5009_i), EC 4.2.1.46
   H2O + dTDP-4-dehydro-6-deoxy-alpha-D-glucose <-> dTDP-alpha-D-glucose  (intracellular)
   Genes: rfbB

4. dTTP:alpha-D-glucose-1-phosphate thymidylyltransferase (MNXR31449_i), EC 2.7.7.24, 2.7.7.33
   H(+) + diphosphate(3-) + dTDP-alpha-D-glucose <-> H(+) + dTTP(3-) + alpha-D-glucose 1-phosphate(2-)  (intracellular)
   Genes: rfbA